Streptomycin biosynthesis in an organism or community that the file does not name
Subsystem of AAA044N04_SEED_model (celawson87/reverseEcology), a genome-scale metabolic model of an organism or community that the file does not name. It holds 3 reactions and 3 genes.
The model file names no subsystems; reactions are grouped by the subsystem or pathway that their identifiers have in BiGG, VMH, KEGG or MetaCyc, so a group may be only a fragment of its pathway.

reaction | equation | compartment | EC | gene rule | PMID
1D-myo-Inositol 3-phosphate phosphahydrolase | Inositol 3-phosphate + H2O → L-Inositol + H+ + Phosphate | cytosol_0 | 3.1.3.25 | kb|g.261675.CDS.1154 | -
myo-Inositol:NAD+ 2-oxidoreductase | L-Inositol + NAD ⇌ H+ + 2-Inosose + NADH | cytosol_0 | 1.1.1.18 | kb|g.261675.CDS.404 | -
dTDPglucose 4,6-hydro-lyase | dTDPglucose → dTDP-4-oxo-6-deoxy-D-glucose + H2O | cytosol_0 | 4.2.1.46 | kb|g.261675.CDS.701 | -

Genes: kb|g.261675.CDS.1154, kb|g.261675.CDS.404, kb|g.261675.CDS.701